One subsystem of Results_151012_ethanol_0.25_iMM904_NADcorrected_1127_FTHFLm (tlawrence3/Tasmanian-Devil), a genome-scale metabolic model of Saccharomyces cerevisiae S288C: 4 reactions and 2 genes.
The model file names no subsystems; reactions are grouped by the subsystem or pathway that their identifiers have in BiGG, VMH, KEGG or MetaCyc, so a group may be only a fragment of its pathway.

1. Glutaminase, EC 1.4.1.13, 1.4.7.1, 3.5.1.2
   L_Glutamine + H2O -> L_Glutamate + Ammonium  (cytosol)

2. Glutamate Decarboxylase, EC 4.1.1.15
   L_Glutamate + H -> 4_Aminobutanoate + CO2  (cytosol)
   Genes: GAD1 [YMR250W]

3. Glutamate dehydrogenase  NAD, EC 1.4.1.2, 1.4.1.3, 1.4.1.4
   L_Glutamate + H2O + NAD+ -> 2_Oxoglutarate + H + Nicotinamide adenine dinucleotide reduced + Ammonium  (cytosol)
   Genes: GDH2 [YDL215C]

4. 1 pyrroline 5 carboxylate dehydrogenase  mitochondrial, EC 1.2.1.88, 1.5.1.12
   1 Pyrroline 5 carboxylate + 2 H2O + NAD+ -> L_Glutamate + H + Nicotinamide adenine dinucleotide reduced  (mitochondrion)

Subsystem: Glutamate metabolism